One subsystem of AGORA2 Bacteroides uniformis CL03T00C23, a genome-scale metabolic model of Bacteroides uniformis CL03T00C23, version 2.01: 12 reactions and 33 genes.

reaction | equation | compartment | EC | gene rule | PMID
Acetoacetyl Coenzyme A:Acetate Coa-Transferase | Acetoacetate + ATP + CoA → Acetoacetyl-CoA + AMP + Diphosphate | cytosol | 6.2.1.16 | unknown gene and (HMPREF1072_RS16010 or WP_005837229.1 or HMPREF1072_RS07900 or HMPREF1072_RS15540 or WP_005834579.1 or HMPREF1072_RS19445 or HMPREF1072_RS08645 or WP_005833234.1 or QWU49_RS12080 [WP_005828046.1] or HMPREF1072_RS03775 or HMPREF1072_RS00730) | -
ATP:branched-chain-fatty-acid 1-phosphotransferase | ATP + H+ + Isobutyrate, 2-Methylpropanoate ⇌ 2-Methylpropanoyl phosphate + ADP | cytosol | - | QWU49_RS16960 [WP_005831418.1] or WP_005834854.1 | -
2-Methylisocitrate Dehydratase | (Z)-but-2-ene-1,2,3-tricarboxylate + H2O ⇌ (2S,3R)-3-hydroxybutane-1,2,3-tricarboxylate | cytosol | 4.2.1.99 | HMPREF1072_RS14345 or WP_005834682.1 or HMPREF1072_RS08990 or WP_034523129.1 | -
Methylmalonyl-CoA mutase | Succinyl-CoA ⇌ (R)-methylmalonyl-CoA(5-) | cytosol | 5.4.99.2 | HMPREF1072_RS03520 or HMPREF1072_RS03525 or scpA [WP_005833154.1] | -
methylmalonyl-CoA epimerase | (R)-methylmalonyl-CoA(5-) ⇌ (S)-methylmalonyl-CoA(5-) | cytosol | 5.1.99.1 | mce [WP_009036790.1] or HMPREF1072_RS14110 | -
S 2 Methyl 3 oxopropanoyl CoA pyruvate carboxyltransferase | (S)-methylmalonyl-CoA(5-) + Pyruvate ⇌ Oxaloacetate + Propanoyl-CoA | cytosol | - | HMPREF1072_RS18275 or pyrB [WP_005829081.1] | -
Malonyl CoA pyruvate carboxytransferase | Malonyl-CoA + Pyruvate ⇌ Acetyl-CoA + Oxaloacetate | cytosol | - | HMPREF1072_RS18275 or pyrB [WP_005829081.1] | -
Propanoyl-CoA:acetyl-CoA C-acyltransferase | choloyl-CoA(4-) + Propanoyl-CoA ⇌ 3alpha,7alpha,12alpha-trihydroxy-24-oxo-5beta-cholestan-26-oyl-CoA(4-) + CoA | cytosol | - | HMPREF1072_RS02475 or QWU49_RS18010 [WP_005832814.1] | -
Phosphate acetyltransferase | phosphate + Propanoyl-CoA → CoA + Propanoyl phosphate | cytosol | 2.3.1.8 | pta [WP_005824889.1] or HMPREF1072_RS09140 | -
Propionate kinase | ADP + Propanoyl phosphate ⇌ ATP + Propionate | cytosol | 2.7.2.1 | HMPREF1072_RS09145 or WP_005834728.1 | -
3-Oxopropanoate:NADP+ oxidoreductase (decarboxylating, CoA-acetylating) | CoA + 3-oxopropanoate + NADP+ ⇌ H+ + Malonyl-CoA + NADPH | cytosol | - | HMPREF1072_RS09055 or WP_005834698.1 | -
2-Oxobutanoate formate lyase | 2-Oxobutanoate + CoA → Formate + Propanoyl-CoA | cytosol | 2.3.1.54 | HMPREF1072_RS01285 | -

Genes: HMPREF1072_RS16010, WP_005837229.1, HMPREF1072_RS07900, HMPREF1072_RS15540, WP_005834579.1, HMPREF1072_RS19445, HMPREF1072_RS08645, WP_005833234.1, QWU49_RS12080, HMPREF1072_RS03775, HMPREF1072_RS00730, QWU49_RS16960, WP_005834854.1, HMPREF1072_RS18275, pyrB, HMPREF1072_RS14345, WP_005834682.1, HMPREF1072_RS08990, WP_034523129.1, mce, HMPREF1072_RS14110, HMPREF1072_RS03520, HMPREF1072_RS03525, scpA, HMPREF1072_RS09055, WP_005834698.1, HMPREF1072_RS01285, HMPREF1072_RS09145, WP_005834728.1, HMPREF1072_RS02475, QWU49_RS18010, pta, HMPREF1072_RS09140

Subsystem: Propanoate metabolism